A KEGG organism pathway
Organism: Alteromonas mediterranea U4 (Prokaryotes > Bacteria > other Gammaproteobacteria > Alteromonas)
Genes are placed on KEGG's reference pathway by orthology. The organism may not use every step.

Reaction sequence 1
(1) D-Fructose 6-phosphate => D-Glucosamine 6-phosphate. L-Glutamine + D-Fructose 6-phosphate <=> L-Glutamate + D-Glucosamine 6-phosphate (R00768, EC 2.6.1.16). Catalysed by glutamine---fructose-6-phosphate transaminase (isomerizing): I607_18130.
(2) D-Glucosamine 6-phosphate => alpha-D-Glucosamine 1-phosphate. alpha-D-Glucosamine 1-phosphate <=> D-Glucosamine 6-phosphate (R02060, EC 5.4.2.10). Catalysed by phosphoglucosamine mutase: glmM (I607_08715).
(3) alpha-D-Glucosamine 1-phosphate => N-Acetyl-alpha-D-glucosamine 1-phosphate. Acetyl-CoA + alpha-D-Glucosamine 1-phosphate <=> CoA + N-Acetyl-alpha-D-glucosamine 1-phosphate (R05332, EC 2.3.1.157). Catalysed by bifunctional UDP-N-acetylglucosamine pyrophosphorylase / glucosamine-1-phosphate N-acetyltransferase: I607_18145.
(4) N-Acetyl-alpha-D-glucosamine 1-phosphate => UDP-N-acetyl-alpha-D-glucosamine. UTP + N-Acetyl-alpha-D-glucosamine 1-phosphate <=> Diphosphate + UDP-N-acetyl-alpha-D-glucosamine (R00416, EC 2.7.7.23). Catalysed by bifunctional UDP-N-acetylglucosamine pyrophosphorylase / glucosamine-1-phosphate N-acetyltransferase: I607_18145.
(5) UDP-N-acetyl-alpha-D-glucosamine => UDP-N-acetyl-3-(1-carboxyvinyl)-D-glucosamine. Phosphoenolpyruvate + UDP-N-acetyl-alpha-D-glucosamine <=> UDP-N-acetyl-3-(1-carboxyvinyl)-D-glucosamine + Orthophosphate (R00660, EC 2.5.1.7). Catalysed by UDP-N-acetylglucosamine 1-carboxyvinyltransferase: I607_03865, I607_07535.
(6) UDP-N-acetyl-3-(1-carboxyvinyl)-D-glucosamine => UDP-N-acetylmuramate. UDP-N-acetylmuramate + NAD+ <=> UDP-N-acetyl-3-(1-carboxyvinyl)-D-glucosamine + NADH + H+ (R03191, EC 1.3.1.98). Catalysed by UDP-N-acetylmuramate dehydrogenase: I607_07540, I607_16605. Alternatively: UDP-N-acetylmuramate + NADP+ <=> UDP-N-acetyl-3-(1-carboxyvinyl)-D-glucosamine + NADPH + H+ (R03192, EC 1.3.1.98). Catalysed by UDP-N-acetylmuramate dehydrogenase: I607_07540, I607_16605.

Reaction sequence 2
(1) D-Ribulose 5-phosphate => D-Arabinose 5-phosphate. D-Arabinose 5-phosphate <=> D-Ribulose 5-phosphate (R01530, EC 5.3.1.13). Catalysed by arabinose-5-phosphate isomerase: I607_03825.
(2) D-Arabinose 5-phosphate => 3-Deoxy-D-manno-octulosonate 8-phosphate. 3-Deoxy-D-manno-octulosonate 8-phosphate + Orthophosphate <=> Phosphoenolpyruvate + D-Arabinose 5-phosphate + H2O (R03254, EC 2.5.1.55). Catalysed by 2-dehydro-3-deoxyphosphooctonate aldolase (KDO 8-P synthase): I607_06975.
(3) 3-Deoxy-D-manno-octulosonate 8-phosphate => 3-Deoxy-D-manno-octulosonate. 3-Deoxy-D-manno-octulosonate 8-phosphate + H2O <=> 3-Deoxy-D-manno-octulosonate + Orthophosphate (R03350, EC 3.1.3.45). Catalysed by 3-deoxy-D-manno-octulosonate 8-phosphate phosphatase (KDO 8-P phosphatase): I607_03820.
(4) 3-Deoxy-D-manno-octulosonate => CMP-3-deoxy-D-manno-octulosonate. CTP + 3-Deoxy-D-manno-octulosonate <=> Diphosphate + CMP-3-deoxy-D-manno-octulosonate (R03351, EC 2.7.7.38). Catalysed by 3-deoxy-manno-octulosonate cytidylyltransferase (CMP-KDO synthetase): I607_09070.

Reaction sequence 3
(1) D-Glucose 1-phosphate => dTDP-glucose. dTTP + D-Glucose 1-phosphate <=> Diphosphate + dTDP-glucose (R02328, EC 2.7.7.24). Catalysed by glucose-1-phosphate thymidylyltransferase: I607_16680.
(2) dTDP-glucose => dTDP-4-oxo-6-deoxy-D-glucose. dTDP-glucose <=> dTDP-4-oxo-6-deoxy-D-glucose + H2O (R06513, EC 4.2.1.46). Catalysed by dTDP-glucose 4,6-dehydratase: I607_16665.
(3) dTDP-4-oxo-6-deoxy-D-glucose <=> dTDP-4-dehydro-beta-L-rhamnose (R06514, EC 5.1.3.13). Catalysed by dTDP-4-dehydrorhamnose 3,5-epimerase: I607_16675.
(4) dTDP-4-dehydro-beta-L-rhamnose => dTDP-L-rhamnose. dTDP-L-rhamnose + NADP+ <=> dTDP-4-dehydro-beta-L-rhamnose + NADPH + H+ (R02777, EC 1.1.1.133). Catalysed by dTDP-4-dehydrorhamnose reductase: I607_16670.

Reaction sequence 4
(1) alpha-D-Glucose => alpha-D-Glucose 6-phosphate. ATP + alpha-D-Glucose <=> ADP + alpha-D-Glucose 6-phosphate (R01786, EC 2.7.1.2). Catalysed by glucokinase: I607_11475.
(2) alpha-D-Glucose 6-phosphate => D-Glucose 1-phosphate. D-Glucose 1-phosphate <=> alpha-D-Glucose 6-phosphate (R00959, EC 5.4.2.2). Catalysed by phosphoglucomutase: I607_07045.
(3) D-Glucose 1-phosphate => UDP-glucose. UTP + D-Glucose 1-phosphate <=> Diphosphate + UDP-glucose (R00289, EC 2.7.7.9). Catalysed by UTP--glucose-1-phosphate uridylyltransferase: I607_04495.

Reaction sequence 5
(1) D-Fructose 6-phosphate <=> D-Mannose 6-phosphate. D-Mannose 6-phosphate <=> D-Fructose 6-phosphate (R00772, EC 5.3.1.8). Catalysed by mannose-1-phosphate guanylyltransferase / mannose-6-phosphate isomerase: I607_16650.
(2) D-Mannose 6-phosphate <=> D-Mannose 1-phosphate (R01818, EC 5.4.2.8). Catalysed by phosphomannomutase: I607_09110.
(3) D-Mannose 1-phosphate => GDP-mannose. GTP + D-Mannose 1-phosphate <=> Diphosphate + GDP-mannose (R00885, EC 2.7.7.13). Catalysed by mannose-1-phosphate guanylyltransferase: I607_16810; mannose-1-phosphate guanylyltransferase / mannose-6-phosphate isomerase: I607_16650.

Reaction sequence 6
(1) alpha-D-Galactose => alpha-D-Galactose 1-phosphate. ATP + alpha-D-Galactose <=> ADP + alpha-D-Galactose 1-phosphate (R01092, EC 2.7.1.6). Catalysed by galactokinase: I607_01095.
(2) alpha-D-Galactose 1-phosphate => UDP-alpha-D-galactose. UDP-glucose + alpha-D-Galactose 1-phosphate <=> D-Glucose 1-phosphate + UDP-alpha-D-galactose (R00955, EC 2.7.7.12). Catalysed by UDPglucose--hexose-1-phosphate uridylyltransferase: I607_01090.

Reaction sequence 7
(1) UDP-glucose => UDP-glucuronate. UDP-glucose + H2O + 2 NAD+ <=> UDP-glucuronate + 2 NADH + 2 H+ (R00286, EC 1.1.1.22). Catalysed by UDPglucose 6-dehydrogenase: I607_16655.
(2) UDP-glucuronate <=> UDP-D-galacturonate (R01385, EC 5.1.3.6). Catalysed by UDP-glucuronate 4-epimerase: I607_13205.

Reaction sequence 8 (genes listed for only part of it)
(1) Sedoheptulose 7-phosphate <=> D-glycero-beta-D-manno-Heptose 7-phosphate (R05645, EC 5.3.1.28). Catalysed by D-sedoheptulose 7-phosphate isomerase: I607_14865.
(2) D-glycero-beta-D-manno-Heptose 7-phosphate => D-glycero-beta-D-manno-Heptose 1,7-bisphosphate. ATP + D-glycero-beta-D-manno-Heptose 7-phosphate <=> ADP + D-glycero-beta-D-manno-Heptose 1,7-bisphosphate (R05646, EC 2.7.1.167). Catalysed by D-beta-D-heptose 7-phosphate kinase / D-beta-D-heptose 1-phosphate adenosyltransferase: I607_13410.
(3) D-glycero-beta-D-manno-Heptose 1,7-bisphosphate => D-glycero-beta-D-manno-Heptose 1-phosphate. Reaction R05647. No gene is listed for this step.
(4) D-glycero-beta-D-manno-Heptose 1-phosphate => ADP-D-glycero-beta-D-manno-heptose. ATP + D-glycero-beta-D-manno-Heptose 1-phosphate <=> Diphosphate + ADP-D-glycero-beta-D-manno-heptose (R05644, EC 2.7.7.70). Catalysed by D-beta-D-heptose 7-phosphate kinase / D-beta-D-heptose 1-phosphate adenosyltransferase: I607_13410.
(5) ADP-D-glycero-beta-D-manno-heptose => ADP-L-glycero-beta-D-manno-heptose. Reaction R05176. No gene is listed for this step.

Further reactions
- UDP-N-acetyl-alpha-D-glucosamine => UDP-2-acetamido-2,6-dideoxy-beta-L-arabino-hexos-4-ulose. UDP-N-acetyl-alpha-D-glucosamine <=> UDP-2-acetamido-2,6-dideoxy-beta-L-arabino-hexos-4-ulose + H2O (R09697, EC 4.2.1.115). Catalysed by UDP-N-acetylglucosamine 4,6-dehydratase: I607_05025.
- Pseudaminic acid => CMP-pseudaminic acid. Pseudaminic acid + CTP <=> CMP-pseudaminic acid + Diphosphate (R09843, EC 2.7.7.81). Catalysed by pseudaminic acid cytidylyltransferase: I607_05015.
- Sedoheptulose 7-phosphate <=> D-glycero-alpha-D-manno-Heptose 7-phosphate (R09769, EC 5.3.1.28). Catalysed by D-sedoheptulose 7-phosphate isomerase: I607_14865.
- 1,6-Anhydro-N-acetyl-beta-muramate => N-Acetylmuramic acid 6-phosphate. ATP + 1,6-Anhydro-N-acetyl-beta-muramate + H2O <=> ADP + N-Acetylmuramic acid 6-phosphate (R12755, EC 2.7.1.170). Catalysed by anhydro-N-acetylmuramic acid kinase: anmK (I607_15065).
- UDP-glucose <=> UDP-alpha-D-galactose (R00291, EC 5.1.3.2). Catalysed by UDP-glucose 4-epimerase: I607_04440.
- D-Glucose 1-phosphate => ADP-glucose. ATP + D-Glucose 1-phosphate <=> Diphosphate + ADP-glucose (R00948, EC 2.7.7.27). Catalysed by glucose-1-phosphate adenylyltransferase: glgC (I607_07705).
- alpha-D-Glucose 6-phosphate <=> D-Fructose 6-phosphate (R13199, EC 5.3.1.9). Catalysed by glucose-6-phosphate isomerase: pgi (I607_14695).
- D-Fructose => D-Fructose 6-phosphate. ATP + D-Fructose <=> ADP + D-Fructose 6-phosphate (R00760, EC 2.7.1.4). Catalysed by fructokinase: I607_17645.

The pathway described above: Biosynthesis of nucleotide sugars - Alteromonas mediterranea U4
KEGG pathway amal01250
Class: Pathway map

Modules complete in this genome
- CMP-KDO biosynthesis, ribulose-5P => CMP-KDO (M00063)
- UDP-Glc biosynthesis, Glc => UDP-Glc (M00549)
- UDP-Gal biosynthesis, Gal => UDP-Gal (M00554)
- dTDP-L-Rha biosynthesis, Glc-1P => dTDP-L-Rha (M00793)
- UDP-GlcNAc biosynthesis, prokaryotes, Fru-6P => UDP-GlcNAc (M00909)
- UDP-MurNAc biosynthesis, Fru-6P => UDP-MurNAc (M00995)
- UDP-GlcA/GalA biosynthesis, UDP-Glc => UDP-GlcA => UDP-GalA (M00999)
- GDP-Man biosynthesis, Fru-6P => GDP-Man (M01000)
